380_genome (pavan-kumar-s/community_modelling): ethylene glycol degradation
Organism: an organism or community that the file does not name
6 reactions and 5 genes.

1. 1,2-Ethanediol:NAD+ oxidoreductase (rxn01305_c0), EC 1.1.1.77
   NAD + 1,2-Ethanediol <-> H+ + NADH + Glycolaldehyde  (cytosol)
   Genes: NODE_16_11571_10432 or NODE_3_194718_195818 or NODE_4_209758_210912 or NODE_5_193803_192709 or NODE_6_270223_272793
   KEGG R01781; MetaNetX MNXR107167

2. glycolaldehyde:NAD+ oxidoreductase (rxn00979_c0), EC 1.2.1.21
   H2O + NAD + Glycolaldehyde <-> 2 H+ + NADH + Glycolate  (cytosol)
   KEGG R01333; MetaNetX MNXR100060

3. Propane-1,2-diol:NAD+ oxidoreductase (rxn01615_c0), EC 1.1.1.77
   NAD + 1,2-Propanediol <-> H+ + NADH + L-Lactaldehyde  (cytosol)
   Genes: NODE_16_11571_10432 or NODE_3_194718_195818 or NODE_4_209758_210912 or NODE_5_193803_192709 or NODE_6_270223_272793
   KEGG R02257; MetaNetX MNXR107413

4. (S)-lactaldehyde:NAD+ oxidoreductase (rxn01053_c0), EC 1.2.1.21
   H2O + NAD + L-Lactaldehyde -> 2 H+ + NADH + L-Lactate  (cytosol)
   KEGG R01446; MetaNetX MNXR101018

5. (S)-Propane-1,2-diol:NAD+ oxidoreductase (rxn15317_c0), EC 1.1.1.77
   NAD + (2S)-propane-1,2-diol <-> H+ + NADH + L-Lactaldehyde  (cytosol)
   Genes: NODE_16_11571_10432 or NODE_3_194718_195818 or NODE_4_209758_210912 or NODE_5_193803_192709 or NODE_6_270223_272793

6. (R)-Propane-1,2-diol:NAD+ oxidoreductase (rxn02209_c0), EC 1.1.1.77
   NAD + (R)-1,2-Propanediol <-> H+ + NADH + D-Lactaldehyde  (cytosol)
   Genes: NODE_16_11571_10432 or NODE_3_194718_195818 or NODE_4_209758_210912 or NODE_5_193803_192709 or NODE_6_270223_272793
   KEGG R03080; MetaNetX MNXR95713